# Cardiolipin Biosynthesis CL(16:1(9Z)/17:0cycw7/16:1(9Z)/17:0cycw7) (SMP0669306)

Organism: Escherichia coli (strain ATCC 8739 / DSM 1576 / Crooks)
Category: Metabolite Pathway / Metabolic
Propagated by homology from SMP0641486

## Description
Phospholipids are membrane components in E. coli. The major phospholipids of E. coli are phosphatidylethanolamine, phosphatidylglycerol, and cardiolipin. All phospholipids contain sn-glycerol-3-phosphate esterified with fatty acids at the sn-1 and sn-2 positions. The reaction starts from a glycerone phosphate (dihydroxyacetone phosphate) produced in glycolysis. The glycerone phosphate is transformed into an sn-glycerol 3-phosphate (glycerol 3 phosphate) by NADPH-driven glycerol-3-phosphate dehydrogenase. sn-Glycerol 3-phosphate is transformed to a 1-acyl-sn-glycerol 3-phosphate (lysophosphatidic acid). This can be achieved by an sn-glycerol-3-phosphate acyltransferase that interacts either with a long-chain acyl-CoA or with an acyl-[acp]. The 1-acyl-sn-glycerol 3-phosphate is transformed into a 1,2-diacyl-sn-glycerol 3-phosphate (phosphatidic acid) through a 1-acylglycerol-3-phosphate O-acyltransferase. This compound is then converted into a CPD-diacylglycerol through a CTP phosphatidate cytididyltransferase. CPD-diacylglycerol can be transformed either into an L-1-phosphatidylserine or an L-1-phosphatidylglycerol-phosphate through a phosphatidylserine synthase or a phosphatidylglycerophosphate synthase, respectively. The L-1-phosphatidylserine transforms into L-1-phosphatidylethanolamine through a phosphatidylserine decarboxylase. On the other hand, L-1-phosphatidylglycerol-phosphate gets transformed into an L-1-phosphatidyl-glycerol through a phosphatidylglycerophosphatase. These 2 products combine to produce a cardiolipin and an ethanolamine. The L-1 phosphatidyl-glycerol can also interact with cardiolipin synthase resulting in a glycerol and a cardiolipin.

## References
PMID 8041620, PMID 9278503, PMID 16738553, PMID 10074094, PMID 6251087, PMID 6997313, PMID 1557036, PMID 2995358, PMID 2002065, PMID 9205837, PMID 3042771, PMID 7610040, PMID 2846511, PMID 8940025, PMID 9097039, PMID 2846510, PMID 8905232